Phenylalanine metabolism in Spirochaeta africana (strain ATCC 700263 / DSM 8902 / Z-7692)
Subsystem of Path2Models BMID000000142387, a genome-scale metabolic model of Spirochaeta africana (strain ATCC 700263 / DSM 8902 / Z-7692). It holds 8 reactions and 4 genes.
The model assigns no subsystems; reactions are grouped by the KEGG pathway of their KEGG reaction, so a group may be only a fragment of its pathway. Arrows are two-way because the pipeline did not curate directions.

1. L-Phenylalanine:2-oxoglutarate aminotransferase, EC 2.6.1.1, 2.6.1.24, 2.6.1.42, 2.6.1.5, 2.6.1.57, 2.6.1.58, 2.6.1.60, 2.6.1.7, 2.6.1.9
   2-oxoglutarate + L-phenylalanine <=> keto-phenylpyruvate + L-glutamate  (intracellular)
   Genes: Spiaf_0973

2. L-phenylalanine:NAD+ oxidoreductase (deaminating), EC 1.4.1.20, 1.4.1.9
   H2O + NAD(+) + L-phenylalanine <=> H(+) + NADH(2-) + NH4(+) + keto-phenylpyruvate  (intracellular)
   Genes: Spiaf_0973

3. trans-cinnamate,NADH:oxygen oxidoreductase (2,3-hydroxylating), EC 1.14.12.19
   H(+) + NADH(2-) + dioxygen + (2E)-3-phenylprop-2-enoate <=> (2E)-3-(cis-5,6-dihydroxycyclohexa-1,3-dien-1-yl)prop-2-enoate + NAD(+)  (intracellular)
   Genes: Spiaf_1698

4. 3-phenylpropanoate,NADH:oxygen oxidoreductase (2,3-hydroxylating), EC 1.14.12.19
   H(+) + NADH(2-) + 3-phenylpropionate + dioxygen <=> 3-(cis-5,6-dihydroxycyclohexa-1,3-dienyl)propanoate + NAD(+)  (intracellular)
   Genes: Spiaf_1698

5. acetaldehyde:NAD+ oxidoreductase (CoA-acetylating), EC 1.2.1.10
   H(+) + NADH(2-) + acetyl-CoA(4-) <=> CoA + acetaldehyde + NAD(+)  (intracellular)
   Genes: Spiaf_2451

6. L-Phenylalanine:oxygen oxidoreductase (deaminating), EC 1.4.3.2
   H2O + dioxygen + L-phenylalanine <=> NH4(+) + keto-phenylpyruvate + hydrogen peroxide  (intracellular)
   Genes: Spiaf_0973

7. L-phenylalanine:pyruvate aminotransferase, EC 2.6.1.58
   pyruvate + L-phenylalanine <=> keto-phenylpyruvate + L-alanine zwitterion  (intracellular)
   Genes: Spiaf_0973

8. N-Benzoylglycine amidohydrolase, EC 3.5.1.32
   benzoate + glycine <=> N-benzoylglycine + H2O  (intracellular)
   Genes: Spiaf_0180